One subsystem of AGORA2 Prevotella baroniae DSM 16972 JCM 13447, a genome-scale metabolic model of Prevotella baroniae DSM 16972 JCM 13447, version 2.01: 10 reactions and 12 genes.
Reactions are grouped by the subsystem they have in other AGORA2 strains.

1. Amylomaltase (maltotriose), EC 2.4.1.25
   Maltose + maltotriose => D-glucose + Maltotetraose  (cytoplasm)
   Genes: K334_RS0101945

2. beta-glucosidase (methyl-alpha-D-glucoside), EC 3.2.1.21
   H2O + alpha-Methyl-D-glucoside <=> D-glucose + methanol  (cytoplasm)
   Genes: K334_RS0113065 or K334_RS0112835 or K334_RS0102675 or K334_RS14130 or K334_RS0110775 or K334_RS0102680 or K334_RS0112995 or K334_RS0103935

3. beta-glucosidase, EC 3.2.1.21
   H2O + beta-Methylglucoside <=> D-glucose + methanol  (cytoplasm)
   Genes: K334_RS0113065 or K334_RS0112835 or K334_RS14130 or K334_RS0102675 or K334_RS0102680 or K334_RS0110775 or K334_RS0112995 or K334_RS0103935

4. Amylomaltase (maltotetraose), EC 2.4.1.25
   Maltose + Maltotetraose => D-glucose + maltopentaose  (cytoplasm)
   Genes: K334_RS0101945

5. Amylomaltase (maltopentaose), EC 2.4.1.25
   Maltose + maltopentaose => D-glucose + Maltohexaose  (cytoplasm)
   Genes: K334_RS0101945

6. Amylomaltase (maltohexaose), EC 2.4.1.25
   Maltose + Maltohexaose => D-glucose + maltoheptaose  (cytoplasm)
   Genes: K334_RS0101945

7. 1,4-beta-D-Glucan glucohydrolase, EC 3.2.1.21
   cellobiose + H2O => 2 D-glucose  (cytoplasm)
   Genes: K334_RS0113065 or K334_RS0112835 or K334_RS0102675 or K334_RS14130 or K334_RS0102680 or K334_RS0110775 or K334_RS0112995 or K334_RS0103935

8. beta-fructofuranosidase, EC 3.2.1.26
   H2O + Sucrose 6-phosphate => D-Fructose + D-Glucose 6-phosphate  (cytoplasm)
   Genes: K334_RS0102620

9. glycogen phosphorylase
   Glycogen + phosphate => D-Glucose 1-phosphate  (cytoplasm)
   Genes: K334_RS0110155

10. Alpha-Glucosidase, EC 3.2.1.20
   H2O + Maltose => 2 D-glucose  (cytoplasm)
   Genes: K334_RS0113150

Genes: K334_RS0101945, K334_RS0113065, K334_RS0112835, K334_RS0102675, K334_RS14130, K334_RS0102680, K334_RS0110775, K334_RS0112995, K334_RS0103935, K334_RS0102620, K334_RS0110155, K334_RS0113150

Subsystem: Starch and sucrose metabolism